De Novo Triacylglycerol Biosynthesis TG(8:0/a-25:0/i-14:0) (SMP0037507, PW038410)

Organism: Homo sapiens
Category: Metabolic

Reactions:
1. NADH + Dihydroxyacetone phosphate + Hydrogen Ion => NAD + Glycerol 3-phosphate; catalysed by Glycerol-3-phosphate dehydrogenase [NAD(+)], cytoplasmic (GPD1)
2. Octanoyl-CoA + Glycerol 3-phosphate => Coenzyme A + LPA(8:0/0:0); catalysed by Glycerol-3-phosphate acyltransferase 1, mitochondrial (GPAM)
3. LPA(8:0/0:0) + Anteisopentacosanoyl-CoA => Coenzyme A + PA(8:0/a-25:0); catalysed by 1-acyl-sn-glycerol-3-phosphate acyltransferase alpha (AGPAT1)
4. PA(8:0/a-25:0) + Water => DG(8:0/a-25:0/0:0) + Phosphate; catalysed by Phosphatidate phosphatase LPIN1 (LPIN1)
5. Isotetradecanoyl-CoA + DG(8:0/a-25:0/0:0) => Coenzyme A + TG(8:0/a-25:0/i-14:0); catalysed by Diacylglycerol O-acyltransferase 1 (DGAT1)

Linked pathways:
Glycolysis via Dihydroxyacetone phosphate

Proteins:
Glycerol-3-phosphate acyltransferase 1, mitochondrial (GPAM, Q9HCL2); Glycerol-3-phosphate dehydrogenase [NAD(+)], cytoplasmic (GPD1, P21695); 1-acyl-sn-glycerol-3-phosphate acyltransferase alpha (AGPAT1, Q99943); Diacylglycerol O-acyltransferase 1 (DGAT1, O75907); Phosphatidate phosphatase LPIN1 (LPIN1, Q14693)

Metabolites:
Anteisopentacosanoyl-CoA; Coenzyme A; DG(8:0/a-25:0/0:0); Dihydroxyacetone phosphate; Glycerol 3-phosphate; Hydrogen Ion; Isotetradecanoyl-CoA; LPA(8:0/0:0); NAD; NADH; Octanoyl-CoA; PA(8:0/a-25:0); Phosphate; TG(8:0/a-25:0/i-14:0); Water

Description:
A triglyceride (TG, triacylglycerol, TAG, or triacylglyceride) is an ester derived from glycerol and three fatty acids. Triglycerides are the main constituents of body fat in humans and other animals, as well as vegetable fat. They are also present in the blood to enable the bidirectional transference of adipose fat and blood glucose from the liver, and are a major component of human skin oils. (Wikipedia) De novo biosynthesis of triglycerides is also known as the phosphatidic acid pathway, and it is mainly associated with the liver and adipose tissue. All membrane-localized enzymes are coloured dark green in the image. First, dihydroxyacetone phosphate (or glycerone phosphate) from glycolysis is used by the cytosolic enzyme glycerol-3-phosphate dehydrogenase [NAD(+)] to synthesize sn-glycerol 3-phosphate. Second, the mitochondrial outer membrane enzyme glycerol-3-phosphate acyltransferase esterifies an acyl-group to the sn-1 position of sn-glycerol 3-phosphate to form 1-acyl-sn-glycerol 3-phosphate (lysophosphatidic acid or LPA). The next three steps are localized to the endoplasmic reticulum membrane. The enzyme 1-acyl-sn-glycerol-3-phosphate acyltransferase converts LPA into phosphatidic acid (1,2-diacyl-sn-glycerol 3-phosphate) by esterifying an acyl-group to the sn-2 position of the glycerol backbone. Next, magnesium-dependent phosphatidate phosphatase catalyzes the conversion of phosphatidic acid into diacylglycerol. Last, the enzyme diacylglycerol O-acyltransferase synthesizes triacylglycerol from diacylglycerol and a fatty acyl-CoA.

References:
PMID 18238778, PMID 21873652, PMID 16214399, PMID 8944226, PMID 24549054, PMID 7772607, PMID 14702039, PMID 17974005